One subsystem of AGORA2 Salmonella enterica subsp enterica serovar Agona str 37 F 02, a genome-scale metabolic model of Salmonella enterica subsp enterica serovar Agona str 37 F 02, version 2.01: 3 reactions and 3 genes.

reaction | equation | compartment | EC | gene rule | PMID
Octopamine hydro-lyase (deaminating) | p-Hydroxyphenylethanolamine <=> (4-hydroxyphenyl)acetaldehyde + Ammonium | cytosol | - | SA37_RS27630 or WP_001530644.1 | -
NADH:trimethylamine-N-oxide oxidoreductase, irreversible | FAD + H2O + trimethylamine => FADH2 + H+ + Trimethylamine N-oxide | cytosol | - | SA37_RS24360 | -
NADH:trimethylamine-N-oxide oxidorductase, irreversible | 2 H+ + NADH + Trimethylamine N-oxide => H2O + NAD+ + trimethylamine | cytosol | - | SA37_RS24360 | -

Subsystem: Primary amine metabolism